Purine conversions in Shewanella frigidimarina NCIMB 400
Subsystem of Shewanella frigidimarina NCIMB 400 SEED model (ModelSEED/ProjectNotebooks), a genome-scale metabolic model of Shewanella frigidimarina NCIMB 400. It holds 30 reactions and 18 genes.

- ATP + AMP <-> 2 ADP in the cytosol. ATP:AMP phosphotransferase (EC 2.7.4.3), encoded by peg.1491.
- H2O + dGMP -> Phosphate + H+ + Deoxyguanosine in the cytosol. 2'-Deoxyguanosine 5'-monophosphate phosphohydrolase (EC 3.1.3.5), encoded by (peg.1061) or (peg.2229).
- H2O + dGTP <-> H+ + Deoxyguanosine + Triphosphate in the cytosol. dGTP triphosphohydrolase (EC 3.1.5.1), encoded by peg.1843.
- ATP + dAMP <-> ADP + dADP in the cytosol. ATP:AMP phosphotransferase (EC 2.7.4.3), encoded by peg.1491.
- H2O + dAMP -> Phosphate + H+ + Deoxyadenosine in the cytosol. 2'-Deoxyadenosine 5'-monophosphate phosphohydrolase (EC 3.1.3.5), encoded by (peg.1061) or (peg.2229).
- H2O + H+ + Deoxyadenosine -> NH3 + Deoxyinosine in the cytosol. Deoxyadenosine aminohydrolase (EC 3.5.4.4), encoded by peg.41.
- Phosphate + H+ + Deoxyinosine <-> HYXN + deoxyribose-1-phosphate in the cytosol. Deoxyinosine:orthophosphate ribosyltransferase (EC 2.4.2.1), encoded by peg.957.
- H2O + Inosine <-> D-Ribose + HYXN in the cytosol. Inosine ribohydrolase (EC 3.2.2.1), encoded by (peg.3268) or (peg.3836).
- H2O + Adenosine <-> D-Ribose + Adenine in the cytosol. Adenosine ribohydrolase (EC 3.2.2.1), encoded by (peg.3268) or (peg.3836).
- H2O + Guanosine <-> D-Ribose + Guanine in the cytosol. Guanosine ribohydrolase (EC 3.2.2.1), encoded by (peg.3268) or (peg.3836).
- H2O + Xanthosine <-> D-Ribose + XAN in the cytosol. Xanthosine ribohydrolase (EC 3.2.2.1), encoded by (peg.3268) or (peg.3836).
- Phosphate + H+ + Xanthosine <-> XAN + Ribose 1-phosphate in the cytosol. Xanthosine:orthophosphate ribosyltransferase (EC 2.4.2.1), encoded by peg.957.
- Phosphate + H+ + Inosine <-> HYXN + Ribose 1-phosphate in the cytosol. inosine:orthophosphate ribosyltransferase (EC 2.4.2.1), encoded by peg.957.
- PRPP + HYXN -> PPi + IMP in the cytosol. IMP:pyrophosphate phosphoribosyltransferase (EC 2.4.2.8), encoded by (peg.3103) or (peg.779).
- ATP + Inosine <-> ADP + IMP in the cytosol. ATP:inosine 5'-phosphotransferase (EC 2.7.1.73), encoded by peg.1492.
- H2O + NAD + IMP <-> NADH + H+ + XMP in the cytosol. IMP:NAD+ oxidoreductase (EC 1.1.1.205), encoded by (peg.1086) or (peg.3008).
- H2O + ATP + L-Glutamine + XMP -> PPi + AMP + L-Glutamate + H+ + GMP in the cytosol. Xanthosine-5'-phosphate:L-glutamine amido-ligase (AMP-forming) (EC 6.3.5.2), encoded by peg.1087.
- H2O + GMP -> Phosphate + H+ + Guanosine in the cytosol. Guanosine 5'-monophosphate phosphohydrolase (EC 3.1.3.5), encoded by (peg.1061) or (peg.2229).
- ATP + Guanosine <-> ADP + GMP in the cytosol. ATP:inosine 5'-phosphotransferase (EC 2.7.1.73), encoded by peg.1492.
- Phosphate + H+ + Guanosine <-> Guanine + Ribose 1-phosphate in the cytosol. guanosine:orthophosphate ribosyltransferase (EC 2.4.2.1), encoded by peg.957.
- PRPP + Guanine -> PPi + GMP in the cytosol. GMP:pyrophosphate phosphoribosyltransferase (EC 2.4.2.7), encoded by (peg.3103) or (peg.779).
- Phosphate + H+ + Adenosine <-> Adenine + Ribose 1-phosphate in the cytosol. Adenosine:orthophosphate ribosyltransferase (EC 2.4.2.1), encoded by peg.957.
- PRPP + Adenine -> PPi + AMP in the cytosol. AMP:pyrophosphate phosphoribosyltransferase (EC 2.4.2.7), encoded by peg.2318.
- H2O + XMP -> Phosphate + H+ + Xanthosine in the cytosol. Xanthosine 5'-phosphate phosphohydrolase (EC 3.1.3.5), encoded by (peg.1061) or (peg.2229).
- GTP + L-Aspartate + IMP -> Phosphate + GDP + 2 H+ + Adenylosuccinate in the cytosol. IMP:L-aspartate ligase (GDP-forming) (EC 6.3.4.4), encoded by peg.3221.
- Adenylosuccinate <-> AMP + Fumarate in the cytosol. N6-(1,2-Dicarboxyethyl)AMP AMP-lyase (EC 4.3.2.2), encoded by peg.2190.
- H2O + IMP -> Phosphate + H+ + Inosine in the cytosol. Inosine 5'-monophosphate phosphohydrolase (EC 3.1.3.5), encoded by (peg.1061) or (peg.2229).
- H2O + AMP -> Phosphate + H+ + Adenosine in the cytosol. Adenosine 5'-monophosphate phosphohydrolase (EC 3.1.3.5), encoded by (peg.1061) or (peg.2229).
- H2O + H+ + Adenosine -> NH3 + Inosine in the cytosol. Adenosine aminohydrolase (EC 3.5.4.4), encoded by peg.41.
- ATP + GDP <-> ADP + GTP in the cytosol. ATP:nucleoside-diphosphate phosphatransferase (EC 2.7.4.6), encoded by peg.2324.